O-Antigen nucleotide sugar biosynthesis - Microbacterium sp. SGAir0570
KEGG pathway mics00541
Organism: Microbacterium sp. SGAir0570 (Prokaryotes > Bacteria > Actinomycetota > Microbacterium)
The steps and any description are KEGG's general ones. This genome's genes are matched to them by orthology.
Class: Metabolism > Glycan biosynthesis and metabolism

## dTDP-L-Rha biosynthesis, Glc-1P => dTDP-L-Rha (module M00793, complete in this genome)
1. D-Glucose 1-phosphate => dTDP-glucose. dTTP + D-Glucose 1-phosphate <=> Diphosphate + dTDP-glucose (R02328, EC 2.7.7.24). Catalysed by glucose-1-phosphate thymidylyltransferase: rfbA (C1N74_12155).
2. dTDP-glucose => dTDP-4-oxo-6-deoxy-D-glucose. dTDP-glucose <=> dTDP-4-oxo-6-deoxy-D-glucose + H2O (R06513, EC 4.2.1.46). Catalysed by dTDP-glucose 4,6-dehydratase: rfbB (C1N74_12175).
3. dTDP-4-oxo-6-deoxy-D-glucose <=> dTDP-4-dehydro-beta-L-rhamnose (R06514, EC 5.1.3.13). Catalysed by dTDP-4-dehydrorhamnose 3,5-epimerase/reductase: C1N74_12180.
4. dTDP-4-dehydro-beta-L-rhamnose => dTDP-L-rhamnose. dTDP-L-rhamnose + NADP+ <=> dTDP-4-dehydro-beta-L-rhamnose + NADPH + H+ (R02777, EC 1.1.1.133). Catalysed by dTDP-4-dehydrorhamnose 3,5-epimerase/reductase: C1N74_12180.

## GDP-L-Fuc biosynthesis, GDP-Man => GDP-L-Fuc (module M01016, complete in this genome)
1. GDP-mannose => GDP-4-dehydro-6-deoxy-D-mannose. GDP-mannose <=> GDP-4-dehydro-6-deoxy-D-mannose + H2O (R00888, EC 4.2.1.47). Catalysed by GDPmannose 4,6-dehydratase: gmd (C1N74_13325).
2. GDP-4-dehydro-6-deoxy-D-mannose => GDP-L-fucose. GDP-L-fucose + NADP+ <=> GDP-4-dehydro-6-deoxy-D-mannose + NADPH + H+ (R05692, EC 1.1.1.271). Catalysed by GDP-L-fucose synthase: C1N74_13330.

## Further reactions
- UDP-glucose => UDP-glucuronate. UDP-glucose + H2O + 2 NAD+ <=> UDP-glucuronate + 2 NADH + 2 H+ (R00286, EC 1.1.1.22). Catalysed by UDPglucose 6-dehydrogenase: C1N74_13725.
- D-Mannose 1-phosphate <=> GDP-mannose. GTP + D-Mannose 1-phosphate <=> Diphosphate + GDP-mannose (R00885, EC 2.7.7.13). Catalysed by mannose-1-phosphate guanylyltransferase: C1N74_12395.
- D-Glucose 1-phosphate <=> UDP-glucose. UTP + D-Glucose 1-phosphate <=> Diphosphate + UDP-glucose (R00289, EC 2.7.7.9). Catalysed by UTP--glucose-1-phosphate uridylyltransferase: galU (C1N74_09960).
- N-Acetyl-alpha-D-glucosamine 1-phosphate => UDP-N-acetyl-alpha-D-glucosamine. UTP + N-Acetyl-alpha-D-glucosamine 1-phosphate <=> Diphosphate + UDP-N-acetyl-alpha-D-glucosamine (R00416, EC 2.7.7.23). Catalysed by bifunctional UDP-N-acetylglucosamine pyrophosphorylase / glucosamine-1-phosphate N-acetyltransferase: glmU (C1N74_09425).

## Modules complete in this genome
- dTDP-L-Rha biosynthesis, Glc-1P => dTDP-L-Rha (M00793)
- GDP-L-Fuc biosynthesis, GDP-Man => GDP-L-Fuc (M01016)
